KBase model GCF_001005905.1: Exchange and demand reactions
Organism: Salinicoccus halodurans
112 reactions.

Boundary reactions, extracellular space, leaves the system: Gly-Gln; ARSENOBETAINE; BET; Gly-Cys; D-Alanine; Choline sulfate; D-Mannitol; L-methionine R-oxide; Deoxyguanosine; Gly-Met; Thymidine; Inosine; gly-asp-L; Vitamin B12; N-Acetyl-D-glucosamine; CELB; L-Alanine; Butyro-betaine; Fumarate; Deoxycytidine; Gly-Phe; Ornithine; Thyminose; Thiamin; D-Methionine; Sorbitol; Hg2+; Sucrose; Maltose; Nitrite; Ala-His; Adenosine; Uracil; Ursin; Uridine; Cys-Gly; gamma-butyrobetaine; L-Valine; Ala-Gln; Cd2+; Cbl; L-alanylglycine; Ala-Leu; BIOT; L-Methionine S-oxide; L-Glutamate; GLUM; L-Arabinose; Pb; L-Methionine; Arsenate; CO2; Succinate; Vitamin B12r; L-Arginine; Gly-Tyr; Carnitine; Riboflavin; ala-L-asp-L; Gly-Leu; ala-L-glu-L; L-Lysine; Nitrate; Ferrichrome; gly-glu-L; Cytidine; Deoxyadenosine; met-L-ala-L; Deoxyinosine; L-Leucine; 4-Hydroxy-benzylalcohol; D-Ribose; Arsenite; gly-pro-L; Glycerol; TRHL; L-Proline; Deoxyuridine; Glycine; Salicin; L-Isoleucine; Dulcose; D-Mannose; L-Lactate; XAN; 2-Oxoglutarate; HYXN; Choline; ala-L-Thr-L; crotonobetaine; gly-asn-L; Citrate; D-Fructose.

Boundary reactions, extracellular space, both ways: Ca2+; O2; H+; Sulfate; Cl-; Mn2+; fe3; K+; Co2+; Phosphate; Cu2+; Zn2+; Mg; D-Glucose; NH3; Na+; H2O.

Boundary reactions, cytosol, leaves the system: Biomass; glycogen(n-1).